Tepidimicrobiaceae_MAG_05_testmultiplegenomes (TheMEMOLab/SalmonMicrobialGenomeAtlas_SMGA): Lipopolysaccharide biosynthesis
Organism: an organism or community that the file does not name
29 reactions.

- D-Arabinose + Pyruvate -> 3-Deoxy-D-manno-2-octulosonate in the cytosol. 3-Deoxy-D-manno-octulosonate synthase, no gene assigned.
- CTP + 3-Deoxy-D-manno-2-octulosonate -> CMP-3-deoxy-D-manno-octulosonate + Diphosphate in the cytosol. 3-deoxy-manno-octulosonate cytidylyltransferase (EC 2.7.7.38), no gene assigned.
- CMP-3-deoxy-D-manno-octulosonate + KDO-lipid IV(A) <-> CMP + proton + KDO(2)-lipid IV(A) in the cytosol. 3-deoxy-D-manno-octulosonic acid transferase, no gene assigned.
- Dodecanoyl-ACP (n-C12:0ACP) + KDO(2)-lipid IV(A) -> acyl carrier protein + KDO(2)-lipid IV(A) with laurate in the cytosol. Endotoxin Synthesis (lauroyl transferase) (EC 2.3.1.241), no gene assigned.
- KDO(2)-lipid IV(A) with laurate + Myristoyl-ACP (n-C14:0ACP) -> acyl carrier protein + KDO(2)-lipid (A) in the cytosol. Endotoxin Synthesis (myristoyl transferase) (EC 2.3.1.243), no gene assigned.
- ADP-L-glycero-D-manno-heptose + KDO(2)-lipid (A) -> ADP + proton + heptosyl-kdo2-lipidA in the cytosol. heptosyltransferase I (LPS core synthesis) (EC 2.4), no gene assigned.
- ADP-L-glycero-D-manno-heptose + heptosyl-kdo2-lipidA -> ADP + proton + heptosyl-heptosyl-kdo2-lipidA in the cytosol. heptosyltransferase II (LPS core synthesis) (EC 2), no gene assigned.
- ATP + heptosyl-heptosyl-kdo2-lipidA -> ADP + proton + phospho-heptosyl-heptosyl-kdo2-lipidA in the cytosol. LPS heptose kinase I (LPS core synthesis), no gene assigned.
- ADP-L-glycero-D-manno-heptose + phospho-heptosyl-heptosyl-kdo2-lipidA -> ADP + proton + heptosyl-phospho-heptosyl-heptosyl-kdo2-lipidA in the cytosol. heptosyltransferase III (LPS core synthesis), no gene assigned.
- ATP + heptosyl-phospho-heptosyl-heptosyl-kdo2-lipidA -> ADP + proton + phospho-heptosyl-phospho-heptosyl-heptosyl-kdo2-lipidA in the cytosol. LPS heptose kinase II (LPS core synthesis), no gene assigned.
- CMP-3-deoxy-D-manno-octulosonate + phospho-heptosyl-phospho-heptosyl-heptosyl-kdo2-lipidA -> CMP + proton + kdo-phospho-heptosyl-phospho-heptosyl-heptosyl-kdo2-lipidA in the cytosol. 3-deoxy-D-manno-octulosonic acid transferase III (LPS core biosynthesis), no gene assigned.
- dTDP-L-rhamnose + kdo-phospho-heptosyl-phospho-heptosyl-heptosyl-kdo2-lipidA -> dTDP + proton + inner core oligosaccharide lipid A (E coli) in the cytosol. rhamnosyltransferase I (LPS core biosynthesis), no gene assigned.
- inner core oligosaccharide lipid A (E coli) + UDPglucose -> glucosyl-inner core oligosaccharide lipid A + proton + UDP in the cytosol. glucosyltransferase I (LPS core synthesis), no gene assigned.
- glucosyl-inner core oligosaccharide lipid A + UDPglucose -> galactosyl-glucosyl-inner core oligosaccharide lipid A + proton + UDP in the cytosol. galactosyltransferase I (LPS core synthesis), no gene assigned.
- galactosyl-glucosyl-inner core oligosaccharide lipid A + UDPglucose -> glucosyl-galactosyl-glucosyl-inner core oligosaccharide lipid A + proton + UDP in the cytosol. glucosyltransferase II (LPS core synthesis), no gene assigned.
- glucosyl-galactosyl-glucosyl-inner core oligosaccharide lipid A + UDPglucose -> glucosyl-glucosyl-galactosyl-glucosyl-inner core oligosaccharide lipid A + proton + UDP in the cytosol. glucosyltransferase III (LPS core synthesis), no gene assigned.
- ADP-L-glycero-D-manno-heptose + glucosyl-glucosyl-galactosyl-glucosyl-inner core oligosaccharide lipid A -> ADP + core oligosaccharide lipid A + proton in the cytosol. heptosyltransferase IV (LPS core synthesis) (EC 2.4.1.56), no gene assigned.
- CMP-3-deoxy-D-manno-octulosonate + 2,3,23-Tetrakis(beta-hydroxymyristoyl)-D-glucosaminyl-1,6-beta-D-glucosamine 1,4-bisphosphate -> CMP + proton + KDO-lipid IV(A) in the cytosol. 3-deoxy-D-manno-octulosonic acid transferase (EC 2.4.99.12), no gene assigned.
- Sedoheptulose 7-phosphate <-> D-Glycero-D-manno-heptose 7-phosphate in the cytosol. sedoheptulose 7-phosphate isomerase (reversible), no gene assigned.
- ATP + D-Glycero-D-manno-heptose 7-phosphate -> ADP + D-Glycero-D-manno-heptose 1,7-bisphosphate + proton in the cytosol. D-glycero-D-manno-heptose 7-phosphate kinase, no gene assigned.
- D-Glycero-D-manno-heptose 1,7-bisphosphate + Water -> D-Glycero-D-manno-heptose 1-phosphate + hydrogenphosphate in the cytosol. D-glycero-D-manno-heptose 1,7-bisphosphate phosphatase, no gene assigned.
- ATP + D-Glycero-D-manno-heptose 1-phosphate + proton -> ADP-D-glycero-D-manno-heptose + Diphosphate in the cytosol. D-glycero-D-manno-hepose 1-phosphate adenyltransferase (EC 2.7.7.70), no gene assigned.
- ADP-D-glycero-D-manno-heptose -> ADP-L-glycero-D-manno-heptose in the cytosol. ADP-D-glycero-D-manno-heptose epimerase (EC 5.1.3.20), no gene assigned.
- dTDP-4-dehydro-6-deoxy-L-mannose(2-) + proton + Nicotinamide adenine dinucleotide phosphate - reduced <-> dTDP-L-rhamnose + Nicotinamide adenine dinucleotide phosphate in the cytosol. dTDP-4-dehydrorhamnose reductase, reversible, no gene assigned.
- Water + UDP-3-O-(3-hydroxytetradecanoyl)-N-acetylglucosamine -> Acetate + UDP-3-O-(3-hydroxytetradecanoyl)-D-glucosamine in the cytosol. UDP-3-O-acetylglucosamine deacetylase (EC 3.5.1.108), no gene assigned.
- (R)-3-Hydroxytetradecanoyl-[acyl-carrier protein] + UDP-3-O-(3-hydroxytetradecanoyl)-D-glucosamine -> acyl carrier protein + proton + UDP-2,3-bis(3-hydroxytetradecanoyl)glucosamine in the cytosol. UDP-3-O-(3-hydroxymyristoyl)glucosamine acyltransferase (EC 2.3.1.191), no gene assigned.
- 2,3-Bis(3-hydroxytetradecanoyl)-beta-D-glucosaminyl 1-phosphate + UDP-2,3-bis(3-hydroxytetradecanoyl)glucosamine -> proton + Lipid A Disaccharide + UDP in the cytosol. Lipid A disaccaride synthase (EC 2.4.1.182), no gene assigned.
- ATP + Lipid A Disaccharide -> ADP + proton + 2,3,23-Tetrakis(beta-hydroxymyristoyl)-D-glucosaminyl-1,6-beta-D-glucosamine 1,4-bisphosphate in the cytosol. Tetraacyldisaccharide 4kinase (EC 2.7.1.130), no gene assigned.
- Water + UDP-2,3-bis(3-hydroxytetradecanoyl)glucosamine -> 2 proton + 2,3-Bis(3-hydroxytetradecanoyl)-beta-D-glucosaminyl 1-phosphate + UMP in the cytosol. UDP-sugar hydrolase (EC 3.6.1.54), no gene assigned.